1-butanol autotrophic biosynthesis (engineered) in Streptococcus thermophilus JIM 8232
Subsystem of Generated by homology with MetaCyc database (JunGeng/Microbiota-D3), a genome-scale metabolic model of Streptococcus thermophilus JIM 8232. It holds 4 reactions and 4 genes.

reaction | equation | compartment | EC | gene rule | PMID
enolase;phosphoglycerate enolase;phosphopyruvate hydratase | 2-phospho-D-glycerate ⇌ phosphoenolpyruvate + H2O | system | 4.2.1.11 | WP_011680939.1 | -
pyruvate kinase | ADP + phosphoenolpyruvate + H+ → ATP + pyruvate | system | 2.7.1.40 | WP_014621699.1 | -
pyruvate dehydrogenase | coenzyme A + NAD+ + pyruvate → acetyl-CoA + CO2 + NADH | system | - | H0506_RS04970 | -
phosphoglycerate kinase;3-phosphoglycerate kinase | ATP + 3-phospho-D-glycerate ⇌ ADP + 3-phospho-D-glyceroyl-phosphate | system | 2.7.2.3 | WP_011681644.1 | -

Genes: WP_011680939.1, H0506_RS04970, WP_011681644.1, WP_014621699.1